Aliivibrio_sp_A2_bc49_testmultiplegenomes (TheMEMOLab/SalmonMicrobialGenomeAtlas_SMGA): molybdenum cofactor biosynthesis
Organism: an organism or community that the file does not name
6 reactions and 7 genes.
The model file names no subsystems; reactions are grouped by the subsystem or pathway that their identifiers have in BiGG, VMH, KEGG or MetaCyc, so a group may be only a fragment of its pathway.

1. ATP molybdopterin adenylyltransferase, EC 2.7.7.75
   ATP + M02488 <=> Diphosphate + 5'-O-{[({[(5aR,8R,9aR)-2-amino-4-oxo-6-sulfanyl-7-sulfido-3,5,5a,8,9a,10-hexahydro-4H-pyrano[3,2-g]pteridin-8-yl]methoxy}phosphinato)oxy]phosphinato}adenosine  (cytosol)
   Genes: Aliivibrio_sp._A2_bc49__testmultiplegenomes.RAST.CDS.3464

2. adenylyl molybdopterin molybdate molybdate transferase AMP forming, EC 2.10.1.1
   H+ + 5'-O-{[({[(5aR,8R,9aR)-2-amino-4-oxo-6-sulfanyl-7-sulfido-3,5,5a,8,9a,10-hexahydro-4H-pyrano[3,2-g]pteridin-8-yl]methoxy}phosphinato)oxy]phosphinato}adenosine + Molybdate => H2O + AMP + Mo-molybdopterin  (cytosol)
   Genes: Aliivibrio_sp._A2_bc49__testmultiplegenomes.RAST.CDS.667 or Aliivibrio_sp._A2_bc49__testmultiplegenomes.RAST.CDS.893

3. adenylyltransferase and sulfurtransferase MOCS3, EC 2.7.7.80
   Diphosphate + Carboxyadenylated-MPT-synthases => ATP + cpd27484  (cytosol)
   Genes: Aliivibrio_sp._A2_bc49__testmultiplegenomes.RAST.CDS.666

4. thiocarboxylated molybdopterin synthase cyclic pyranopterin monophosphate sulfurtransferase, EC 2.8.1.12
   M02488 + 2 cpd27484 => H2O + 8-amino-2,12,12-trihydroxy-4,4a,5a,6,9,10,11,11a,12,12a-decahydro-[1,3,2]dioxaphosphinino[4',5':5,6]pyrano[3,2-g]pteridine 2-oxide + 2 Thiocarboxylated-MPT-synthases  (cytosol)
   Genes: Aliivibrio_sp._A2_bc49__testmultiplegenomes.RAST.CDS.1415

5. R_rxn45996, EC 4.6.1.17
   H2O + (8S)-3',8-cyclo-7,8-dihydroguanosine 5'-triphosphate <=> Diphosphate + 8-amino-2,12,12-trihydroxy-4,4a,5a,6,9,10,11,11a,12,12a-decahydro-[1,3,2]dioxaphosphinino[4',5':5,6]pyrano[3,2-g]pteridine 2-oxide  (cytosol)
   Genes: Aliivibrio_sp._A2_bc49__testmultiplegenomes.RAST.CDS.1417

6. R_rxn45425, EC 4.1.99.22
   S-Adenosyl-L-methionine + GTP + A(H2) <=> H+ + L-Methionine + 5'-Deoxyadenosine + an oxidized electron carrier + (8S)-3',8-cyclo-7,8-dihydroguanosine 5'-triphosphate  (cytosol)
   Genes: Aliivibrio_sp._A2_bc49__testmultiplegenomes.RAST.CDS.1418

Genes: Aliivibrio_sp._A2_bc49__testmultiplegenomes.RAST.CDS.3464, Aliivibrio_sp._A2_bc49__testmultiplegenomes.RAST.CDS.667, Aliivibrio_sp._A2_bc49__testmultiplegenomes.RAST.CDS.893, Aliivibrio_sp._A2_bc49__testmultiplegenomes.RAST.CDS.666, Aliivibrio_sp._A2_bc49__testmultiplegenomes.RAST.CDS.1415, Aliivibrio_sp._A2_bc49__testmultiplegenomes.RAST.CDS.1418, Aliivibrio_sp._A2_bc49__testmultiplegenomes.RAST.CDS.1417